One subsystem of Lactobacillus casei UW4 (Tjmoutinho/Lactobacillus), a genome-scale metabolic model of Lacticaseibacillus casei UW4: 13 reactions and 13 genes.
The model file names no subsystems; reactions are grouped by the subsystem or pathway that their identifiers have in BiGG, VMH, KEGG or MetaCyc, so a group may be only a fragment of its pathway.

1. Succinate-semialdehyde:NADP+ oxidoreductase, EC 1.2.1.16, 1.2.1.79
   H2O + NADP + 4-Oxobutanoate → NADPH + Succinate + 2 H+  (cytosol)
   Genes: 1051661_._4_._peg_._1285

2. N-Acetyl-L-aspartate amidohydrolase, EC 3.5.1.15
   H2O + N-Acetyl-L-aspartate ⇌ Acetate + L-Aspartate  (cytosol)
   Genes: 1051661_._4_._peg_._2698

3. L-Aspartate:2-oxoglutarate aminotransferase, EC 2.6.1.1
   2-Oxoglutarate + L-Aspartate ⇌ L-Glutamate + Oxaloacetate  (cytosol)
   Genes: 1051661_._4_._peg_._1220

4. L-Glutamate:ammonia ligase (ADP-forming), EC 6.3.1.2
   ATP + NH3 + L-Glutamate → ADP + Phosphate + L-Glutamine + H+  (cytosol)
   Genes: 1051661_._4_._peg_._272

5. L-Glutamate:NADP+ oxidoreductase (transaminating), EC 1.4.1.13
   NADP + 2 L-Glutamate ⇌ NADPH + 2-Oxoglutarate + L-Glutamine + H+  (cytosol)
   Genes: 1051661_._4_._peg_._1646 and 1051661_._4_._peg_._1647

6. L-Glutamate:NADP+ oxidoreductase (deaminating), EC 1.4.1.3, 1.4.1.4
   H2O + NADP + L-Glutamate ⇌ NADPH + NH3 + 2-Oxoglutarate + H+  (cytosol)
   Genes: 1051661_._4_._peg_._583

7. L-Citrulline:L-aspartate ligase (AMP-forming), EC 6.3.4.5
   ATP + L-Aspartate + Citrulline ⇌ PPi + AMP + 2 H+ + L-Argininosuccinate  (cytosol)
   Genes: 1051661_._4_._peg_._1137

8. 2-(Nomega-L-arginino)succinate arginine-lyase (fumarate-forming), EC 4.3.2.1
   L-Argininosuccinate ⇌ L-Arginine + Fumarate  (cytosol)
   Genes: 1051661_._4_._peg_._1136

9. L-Aspartate ammonia-lyase, EC 3.5.1.38, 4.3.1.1
   L-Aspartate ⇌ NH3 + Fumarate  (cytosol)
   Genes: 1051661_._4_._peg_._1086

10. Succinate-semialdehyde:NAD+ oxidoreductase, EC 1.2.1.16, 1.2.1.24
   H2O + NAD + 4-Oxobutanoate → NADH + Succinate + 2 H+  (cytosol)
   Genes: 1051661_._4_._peg_._1285

11. Carbon-dioxide:ammonia ligase (ADP-forming,carbamate-phosphorylating), EC 6.3.4.16, 6.3.4.16-
   H2O + 2 ATP + CO2 + NH3 ⇌ 2 ADP + Phosphate + 3 H+ + Carbamoylphosphate  (cytosol)
   Genes: 1051661_._4_._peg_._2296

12. L-Alanine:NAD+ oxidoreductase (deaminating), EC 1.4.1.1
   H2O + NAD + L-Alanine ⇌ NADH + NH3 + Pyruvate + H+  (cytosol)
   Genes: 1051661_._4_._peg_._1949

13. L-Asparagine amidohydrolase, EC 3.5.1.1, 3.5.1.38
   H2O + L-Asparagine → NH3 + L-Aspartate  (cytosol)
   Genes: 1051661_._4_._peg_._741

Subsystem: Alanine, aspartate and glutamate metabolism